Cardiolipin Biosynthesis CL(a-13:0/i-24:0/i-15:0/i-21:0)[rac] (SMP0586299)

Organism: Bos taurus
Category: Metabolite Pathway / Metabolic
Propagated by homology from SMP0494064

Description:
Cardiolipin (CL) is an important component of the inner mitochondrial membrane where it constitutes about 20% of the total lipid composition. It is essential for the optimal function of numerous enzymes that are involved in mitochondrial energy metabolism (Wikipedia). Cardiolipin biosynthesis occurs mainly in the mitochondria, but there also exists an alternative synthesis route for CDP-diacylglycerol that takes place in the endoplasmic reticulum. This second route may supplement this pathway. All membrane-localized enzymes are coloured dark green in the image. First, dihydroxyacetone phosphate (or glycerone phosphate) from glycolysis is used by the cytosolic enzyme glycerol-3-phosphate dehydrogenase [NAD(+)] to synthesize sn-glycerol 3-phosphate. Second, the mitochondrial outer membrane enzyme glycerol-3-phosphate acyltransferase esterifies an acyl-group to the sn-1 position of sn-glycerol 3-phosphate to form 1-acyl-sn-glycerol 3-phosphate (lysophosphatidic acid or LPA). Third, the enzyme 1-acyl-sn-glycerol-3-phosphate acyltransferase converts LPA into phosphatidic acid (PA or 1,2-diacyl-sn-glycerol 3-phosphate) by esterifying an acyl-group to the sn-2 position of the glycerol backbone. PA is then transferred to the inner mitochondrial membrane to continue cardiolipin synthesis. Fourth, magnesium-dependent phosphatidate cytidylyltransferase catalyzes the conversion of PA into CDP-diacylglycerol. Fifth, CDP-diacylglycerol--glycerol-3-phosphate 3-phosphatidyltransferase synthesizes phosphatidylglycerophosphate (PGP). Sixth, phosphatidylglycerophosphatase and protein-tyrosine phosphatase dephosphorylates PGP to form phosphatidylglycerol (PG). Last, cardiolipin synthase catalyzes the synthesis of cardiolipin by transferring a phosphatidyl group from a second CDP-diacylglycerol to PG. It requires a divalent metal cation cofactor.

Reactions among these elements:
1. Dihydroxyacetone phosphate + NADH => Glycerol 3-phosphate + NAD; enzyme: Glycerol-3-phosphate dehydrogenase [NAD(+)], cytoplasmic (GPD1)
2. Anteisotridecanoyl-CoA + Glycerol 3-phosphate => Coenzyme A + LysoPA(a-13:0/0:0); enzyme: Glycerol-3-phosphate acyltransferase
3. LysoPA(a-13:0/0:0) + Isotetracosanoyl-CoA => PA(a-13:0/i-24:0) + Coenzyme A; enzyme: 1-Acyl-sn-glycerol-3-phosphate acyltransferase epsilon
4. Cytidine triphosphate + PA(a-13:0/i-24:0) => Pyrophosphate + CDP-DG(a-13:0/i-24:0); enzyme: Phosphatidate cytidylyltransferase 2
5. CDP-DG(a-13:0/i-24:0) + Glycerol 3-phosphate => PGP(a-13:0/i-24:0) + Cytidine monophosphate; enzyme: CDP-diacylglycerol--glycerol-3-phosphate 3-phosphatidyltransferase, mitochondrial

Proteins:
Glycerol-3-phosphate dehydrogenase [NAD(+)], cytoplasmic (GPD1, Q5EA88); Glycerol-3-phosphate dehydrogenase [NAD(+)], cytoplasmic (GPD1, Q2HJE6); Phosphatidate cytidylyltransferase 2 (CDS2, A0JNC1); CDP-diacylglycerol--glycerol-3-phosphate 3-phosphatidyltransferase, mitochondrial (PGS1, Q2KJ28); Glycerol-3-phosphate acyltransferase; 1-Acyl-sn-glycerol-3-phosphate acyltransferase epsilon; Phosphatidylglycerophosphatase and protein-tyrosine phosphatase 1; Cardiolipin synthase

Genes in the diagram:
GPAM, AGPAT4, PTPMT1, CRLS1

Metabolites:
Anteisotridecanoyl-CoA; CDP-DG(a-13:0/i-24:0); CDP-DG(i-15:0/i-21:0); Coenzyme A; Cytidine monophosphate; Cytidine triphosphate; Dihydroxyacetone phosphate; Glycerol 3-phosphate; Hydrogen Ion; Isotetracosanoyl-CoA; LysoPA(a-13:0/0:0); NAD; NADH; PA(a-13:0/i-24:0); PG(16:0/16:0); PGP(a-13:0/i-24:0); Phosphate; Pyrophosphate; Water

References:
PMID 16305752, PMID 16276094, PMID 19393038